Path2Models BMID000000142762: Nitrogen metabolism
Organism: Neisseria meningitidis serogroup C (strain 8013)
7 reactions and 5 genes.
The model assigns no subsystems; reactions are grouped by the KEGG pathway of their KEGG reaction, so a group may be only a fragment of its pathway. Arrows are two-way because the pipeline did not curate directions.

- H(+) + L-glutamine zwitterion + ADP + phosphate <=> NH4(+) + ATP + L-glutamate in the intracellular. L-Glutamate:ammonia ligase (ADP-forming) (EC 6.3.1.2), encoded by NMV_0400.
- H2O + NAD(+) + L-glutamate <=> H(+) + NADH(2-) + NH4(+) + 2-oxoglutarate in the intracellular. L-glutamate:NAD+ oxidoreductase (deaminating) (EC 1.4.1.2, 1.4.1.3, 1.4.1.4), encoded by NMV_0909 or NMV_0661.
- H2O + NADP(+) + L-glutamate <=> H(+) + NH4(+) + 2-oxoglutarate + NADPH in the intracellular. L-Glutamate:NADP+ oxidoreductase (deaminating) (EC 1.4.1.13, 1.4.1.2, 1.4.1.3, 1.4.1.4), encoded by NMV_0661 or NMV_0909.
- H(+) + NADH(2-) + 2-oxoglutarate + L-glutamine zwitterion <=> NAD(+) + 2 L-glutamate in the intracellular. L-glutamate:NAD+ oxidoreductase (transaminating) (EC 1.4.1.14), encoded by NMV_0661 or NMV_0909.
- H(+) + 2-oxoglutarate + L-glutamine zwitterion + NADPH <=> NADP(+) + 2 L-glutamate in the intracellular. L-Glutamate:NADP+ oxidoreductase (transaminating) (EC 1.4.1.13), encoded by NMV_0661 or NMV_0909.
- H(+) + nitrite + H2O + flavin mononucleotide + acetaldehyde <=> FMNH2 + nitroethane + dioxygen in the intracellular. ethylnitronate:oxygen 2-oxidoreductase (nitrite-forming) (EC 1.13.12.16), encoded by NMV_0932.
- H(+) + bicarbonate <=> CO(2) + H2O in the intracellular. carbonate hydro-lyase (carbon-dioxide-forming) (EC 1.6.5.4, 4.2.1.1), encoded by NMV_2228.